Methylglyoxal metabolism in Saccharomyces cerevisiae S288C
Subsystem of Model Exported from COBRA Toolbox (hongzhonglu/yeast_GEM_multi_omics_analysis), a genome-scale metabolic model of Saccharomyces cerevisiae S288C. It holds 6 reactions and 6 genes.

1. Putative aryl-alcohol dehydrogenase AAD3 (EC 1.1.1.-)
   NAD + 3-chlorobenzyl alcohol <=> H+ + NADH + 3-chlorobenzaldehyde  (cytoplasm)
   Genes: AAD3 [YCR107W] or AAD4 [YDL243C] or AAD10 [YJR155W] or AAD14 [YNL331C] or AAD15 [YOL165C] or YPL088W
   Note: added after new annotation (PR #142)

2. Putative aryl-alcohol dehydrogenase AAD3 (EC 1.1.1.-)
   NAD + 3-hydroxybenzyl alcohol <=> H+ + NADH + 3-hydroxybenzaldehyde  (cytoplasm)
   Genes: AAD3 [YCR107W] or AAD4 [YDL243C] or AAD10 [YJR155W] or AAD14 [YNL331C] or AAD15 [YOL165C] or YPL088W
   Note: added after new annotation (PR #142)

3. Putative aryl-alcohol dehydrogenase AAD3 (EC 1.1.1.-)
   NAD + 3-methylbenzyl alcohol <=> H+ + NADH + 3-methylbenzaldehyde  (cytoplasm)
   Genes: AAD3 [YCR107W] or AAD4 [YDL243C] or AAD10 [YJR155W] or AAD14 [YNL331C] or AAD15 [YOL165C] or YPL088W
   Note: added after new annotation (PR #142)

4. Putative aryl-alcohol dehydrogenase AAD3 (EC 1.1.1.-)
   NAD + 4-isopropylbenzyl alcohol <=> H+ + NADH + p-cumic aldehyde  (cytoplasm)
   Genes: AAD3 [YCR107W] or AAD4 [YDL243C] or AAD10 [YJR155W] or AAD14 [YNL331C] or AAD15 [YOL165C] or YPL088W
   Note: added after new annotation (PR #142)

5. Putative aryl-alcohol dehydrogenase AAD3 (EC 1.1.1.-)
   NAD + 4-methylbenzyl alcohol <=> H+ + NADH + 4-methylbenzaldehyde  (cytoplasm)
   Genes: AAD3 [YCR107W] or AAD4 [YDL243C] or AAD10 [YJR155W] or AAD14 [YNL331C] or AAD15 [YOL165C] or YPL088W
   Note: added after new annotation (PR #142)

6. Benzyl alcohol:NAD+ oxidoreductase
   NAD + benzyl alcohol <=> H+ + NADH + benzaldehyde  (cytoplasm)
   Genes: AAD3 [YCR107W] or AAD4 [YDL243C] or AAD10 [YJR155W] or AAD14 [YNL331C] or AAD15 [YOL165C] or YPL088W
   Note: added after new annotation (PR #142)

Genes: AAD3, AAD4, AAD10, AAD14, AAD15, YPL088W